One subsystem of AGORA2 Salmonella enterica subsp enterica serovar Heidelberg str SL476, a genome-scale metabolic model of Salmonella enterica subsp enterica serovar Heidelberg str SL476, version 2.01: 203 reactions and 65 genes (part 2 of 2).

- Glycerol 3-phosphate + H+ + fa1coa,Iso-C14:0 CoA Isotetradecanoyl-CoA → 1-isotetradecanoyl-sn-glycerol 3-phosphate (12-methyl-tridecanoyl, iso-C14) + CoA in the cytosol. isotetradecanoyl-glycerol-3-phosphate O-acyltransferase (EC 2.3.1.15), encoded by (WP_001272784.1 or SEHA_RS22115) or (SEHA_RS16895 and SEHA_RS06800). MetaNetX MNXR28664.
- 1-isotetradecanoyl-sn-glycerol 3-phosphate (12-methyl-tridecanoyl, iso-C14) + fa1coa,Iso-C14:0 CoA Isotetradecanoyl-CoA → CoA + H+ + 1,2-diisotetradecanoyl-sn-glycerol 3-phosphate (12-methyl-tridecanoyl, iso-C14) in the cytosol. isotetradecanoyl-1-acylglycerol-3-phosphate O-acyltransferase (EC 2.3.1.51), encoded by SEHA_RS16725. MetaNetX MNXR28673.
- CTP + H+ + 1,2-diisotetradecanoyl-sn-glycerol 3-phosphate (12-methyl-tridecanoyl, iso-C14) → CDP-1,2-diisotetradecanoylglycerol (12-methyl-tridecanoyl, iso-C14) + Diphosphate in the cytosol. isotetradecanoyl-phosphatidate cytidylyltransferase (EC 2.7.7.41), encoded by SEHA_RS01745 or WP_000922422.1. MetaNetX MNXR80503.
- CDP-1,2-diisotetradecanoylglycerol (12-methyl-tridecanoyl, iso-C14) + Glycerol 3-phosphate → CMP + H+ + Phosphatidylglycerophosphate (12-methyltridecanoyl, iso-C14) in the cytosol. isotetradecanoyl-CDPdiacylglycerolsn-glycerol-3-phosphate 3-phosphatidyltransferase (EC 2.7.8.5), encoded by WP_001160192.1 or SEHA_RS10860. MetaNetX MNXR28718.
- H2O + Phosphatidylglycerophosphate (12-methyltridecanoyl, iso-C14) → Phosphatidylglycerol (12-methyltridecanoyl, iso-C14) + phosphate in the cytosol. isotetradecanoyl-Phosphatidylglycerophosphate phosphohydrolase (EC 3.1.3.27), encoded by (SEHA_RS03040 or WP_000154063.1) or (WP_000948651.1 or SEHA_RS09680). MetaNetX MNXR28724.
- CDP-1,2-diisotetradecanoylglycerol (12-methyl-tridecanoyl, iso-C14) + L-serine → CMP + H+ + Phosphatidylserine (12-methyl-tridecanoyl, iso-C14) in the cytosol. isotetradecanoyl-CDPdiacylglycerol-serine O-phosphatidyltransferase (EC 2.7.8.8), encoded by SEHA_RS14210. MetaNetX MNXR28685.
- H+ + Phosphatidylserine (12-methyl-tridecanoyl, iso-C14) → CO2 + Phosphatidylethanolamine (12-methyl-tridecanoyl, iso-C14) in the cytosol. isotetradecanoyl-phosphatidylserine decarboxylase (EC 4.1.1.65), encoded by SEHA_RS23020. MetaNetX MNXR28691.
- Glycerol 3-phosphate + H+ + fa3coa,Iso-C15:0 CoA Isopentadecanoyl-CoA → 1-isopentadecanoyl-sn-glycerol 3-phosphate (13-methyl-tetradecanoyl, iso-C15) + CoA in the cytosol. isopentadecanoyl-glycerol-3-phosphate O-acyltransferase (EC 2.3.1.15), encoded by (SEHA_RS22115 or WP_001272784.1) or (SEHA_RS16895 and SEHA_RS06800). MetaNetX MNXR28665.
- 1-isopentadecanoyl-sn-glycerol 3-phosphate (13-methyl-tetradecanoyl, iso-C15) + fa3coa,Iso-C15:0 CoA Isopentadecanoyl-CoA → CoA + H+ + 1,2-diisopentadecanoyl-sn-glycerol 3-phosphate (13-methyl-tetradecanoyl, iso-C15) in the cytosol. isopentadecanoyl-1-acylglycerol-3-phosphate O-acyltransferase (EC 2.3.1.51), encoded by SEHA_RS16725. MetaNetX MNXR28674.
- CTP + H+ + 1,2-diisopentadecanoyl-sn-glycerol 3-phosphate (13-methyl-tetradecanoyl, iso-C15) → CDP-1,2-diisopentadecanoylglycerol (13-methyl-tetradecanoyl, iso-C15) + Diphosphate in the cytosol. isopentadecanoyl-phosphatidate cytidylyltransferase (EC 2.7.7.41), encoded by WP_000922422.1 or SEHA_RS01745. MetaNetX MNXR80504.
- CDP-1,2-diisopentadecanoylglycerol (13-methyl-tetradecanoyl, iso-C15) + Glycerol 3-phosphate → CMP + H+ + Phosphatidylglycerophosphate (13-methyltetradecanoyl, iso-C15) in the cytosol. isopentadecanoyl-CDPdiacylglycerolsn-glycerol-3-phosphate 3-phosphatidyltransferase (EC 2.7.8.5), encoded by SEHA_RS10860 or WP_001160192.1. MetaNetX MNXR28719.
- H2O + Phosphatidylglycerophosphate (13-methyltetradecanoyl, iso-C15) → Phosphatidylglycerol (13-methyltetradecanoyl, iso-C15) + phosphate in the cytosol. isopentadecanoyl-Phosphatidylglycerophosphate phosphohydrolase (EC 3.1.3.27), encoded by (SEHA_RS03040 or WP_000154063.1) or (WP_000948651.1 or SEHA_RS09680). MetaNetX MNXR28725.
- CDP-1,2-diisopentadecanoylglycerol (13-methyl-tetradecanoyl, iso-C15) + L-serine → CMP + H+ + Phosphatidylserine (13-methyl-tetradecanoyl, iso-C15) in the cytosol. isopentadecanoyl-CDPdiacylglycerol-serine O-phosphatidyltransferase (EC 2.7.8.8), encoded by SEHA_RS14210. MetaNetX MNXR28686.
- H+ + Phosphatidylserine (13-methyl-tetradecanoyl, iso-C15) → CO2 + Phosphatidylethanolamine (13-methyl-tetradecanoyl, iso-C15) in the cytosol. isopentadecanoyl-phosphatidylserine decarboxylase (EC 4.1.1.65), encoded by SEHA_RS23020. MetaNetX MNXR28692.
- Glycerol 3-phosphate + H+ + fa6coa,Iso-C16:0 CoA Isohexadecanoyl-CoA → 1-isohexadecanoyl-sn-glycerol 3-phosphate (14-methyl-pentadecanoyl, iso-C16) + CoA in the cytosol. isohexadecanoyl-glycerol-3-phosphate O-acyltransferase (EC 2.3.1.15), encoded by (WP_001272784.1 or SEHA_RS22115) or (SEHA_RS16895 and SEHA_RS06800). MetaNetX MNXR28667.
- 1-isohexadecanoyl-sn-glycerol 3-phosphate (14-methyl-pentadecanoyl, iso-C16) + fa6coa,Iso-C16:0 CoA Isohexadecanoyl-CoA → CoA + H+ + 1,2-diisohexadecanoyl-sn-glycerol 3-phosphate (14-methyl-pentadecanoyl, iso-C16) in the cytosol. isohexadecanoyl-1-acylglycerol-3-phosphate O-acyltransferase (EC 2.3.1.51), encoded by SEHA_RS16725. MetaNetX MNXR28676.
- CTP + H+ + 1,2-diisohexadecanoyl-sn-glycerol 3-phosphate (14-methyl-pentadecanoyl, iso-C16) → CDP-1,2-diisohexadecanoylglycerol (14-methyl-pentadecanoyl, iso-C16) + Diphosphate in the cytosol. isohexadecanoyl-phosphatidate cytidylyltransferase (EC 2.7.7.41), encoded by SEHA_RS01745 or WP_000922422.1. MetaNetX MNXR80506.
- CDP-1,2-diisohexadecanoylglycerol (14-methyl-pentadecanoyl, iso-C16) + Glycerol 3-phosphate → CMP + H+ + Phosphatidylglycerophosphate (14-methylpentadecanoyl, iso-C16) in the cytosol. isohexadecanoyl-CDPdiacylglycerolsn-glycerol-3-phosphate 3-phosphatidyltransferase (EC 2.7.8.5), encoded by WP_001160192.1 or SEHA_RS10860. MetaNetX MNXR28721.
- H2O + Phosphatidylglycerophosphate (14-methylpentadecanoyl, iso-C16) → Phosphatidylglycerol (14-methylpentadecanoyl, iso-C16) + phosphate in the cytosol. isohexadecanoyl-Phosphatidylglycerophosphate phosphohydrolase (EC 3.1.3.27), encoded by (SEHA_RS03040 or WP_000154063.1) or (SEHA_RS09680 or WP_000948651.1). MetaNetX MNXR28727.
- CDP-1,2-diisohexadecanoylglycerol (14-methyl-pentadecanoyl, iso-C16) + L-serine → CMP + H+ + Phosphatidylserine (14-methyl-pentadecanoyl, iso-C16) in the cytosol. isohexadecanoyl-CDPdiacylglycerol-serine O-phosphatidyltransferase (EC 2.7.8.8), encoded by SEHA_RS14210. MetaNetX MNXR28688.
- H+ + Phosphatidylserine (14-methyl-pentadecanoyl, iso-C16) → CO2 + Phosphatidylethanolamine (14-methyl-pentadecanoyl, iso-C16) in the cytosol. isohexadecanoyl-phosphatidylserine decarboxylase (EC 4.1.1.65), encoded by SEHA_RS23020. MetaNetX MNXR28694.
- Glycerol 3-phosphate + fa11coa, Iso-C17:0 CoA Isoheptadecanoyl-CoA → 1-isoheptadecanoyl-sn-glycerol 3-phosphate (15-methyl-hexadecanoyl, iso-C17) + CoA in the cytosol. isoheptadecanoyl-glycerol-3-phosphate O-acyltransferase (EC 2.3.1.15), encoded by (WP_001272784.1 or SEHA_RS22115) or (SEHA_RS06800 and SEHA_RS16895). MetaNetX MNXR28662.
- 1-isoheptadecanoyl-sn-glycerol 3-phosphate (15-methyl-hexadecanoyl, iso-C17) + fa11coa, Iso-C17:0 CoA Isoheptadecanoyl-CoA → CoA + 1,2-diisoheptadecanoyl-sn-glycerol 3-phosphate (15-methyl-hexadecanoyl, iso-C17) in the cytosol. isoheptadecanoyl-1-acylglycerol-3-phosphate O-acyltransferase (EC 2.3.1.51), encoded by SEHA_RS16725. MetaNetX MNXR28672.
- CTP + H+ + 1,2-diisoheptadecanoyl-sn-glycerol 3-phosphate (15-methyl-hexadecanoyl, iso-C17) → CDP-1,2-diisoheptadecanoylglycerol (15-methyl-hexadecanoyl, iso-C17) + Diphosphate in the cytosol. isoheptadecanoyl-phosphatidate cytidylyltransferase (EC 2.7.7.41), encoded by SEHA_RS01745 or WP_000922422.1. MetaNetX MNXR80501.
- CDP-1,2-diisoheptadecanoylglycerol (15-methyl-hexadecanoyl, iso-C17) + Glycerol 3-phosphate → CMP + H+ + Phosphatidylglycerophosphate (15-methyl-hexadecanoyl, iso-C17) in the cytosol. isoheptadecanoyl-CDPdiacylglycerolsn-glycerol-3-phosphate 3-phosphatidyltransferase (EC 2.7.8.5), encoded by WP_001160192.1 or SEHA_RS10860. MetaNetX MNXR28716.
- H2O + Phosphatidylglycerophosphate (15-methyl-hexadecanoyl, iso-C17) → Phosphatidylglycerol (15-methyl-hexadecanoyl, iso-C17) + phosphate in the cytosol. isoheptadecanoyl-Phosphatidylglycerophosphate phosphohydrolase (EC 3.1.3.27), encoded by (SEHA_RS03040 or WP_000154063.1) or (SEHA_RS09680 or WP_000948651.1). MetaNetX MNXR28722.
- CDP-1,2-diisoheptadecanoylglycerol (15-methyl-hexadecanoyl, iso-C17) + L-serine → CMP + H+ + Phosphatidylserine (15-methyl-hexadecanoyl, iso-C17) in the cytosol. isoheptadecanoyl-CDPdiacylglycerol-serine O-phosphatidyltransferase (EC 2.7.8.8), encoded by SEHA_RS14210. MetaNetX MNXR28683.
- H+ + Phosphatidylserine (15-methyl-hexadecanoyl, iso-C17) → CO2 + Phosphatidylethanolamine (15-methyl-hexadecanoyl, iso-C17) in the cytosol. isoheptadecanoyl-phosphatidylserine decarboxylase (EC 4.1.1.65), encoded by SEHA_RS23020. MetaNetX MNXR28689.
- Glycerol 3-phosphate + NAD+ ⇌ Dihydroxyacetone phosphate + H+ + NADH in the cytosol. Glycerol-3-Phosphate Dehydrogenase (NAD) (EC 1.1.1.94), encoded by SEHA_RS19520 or SEHA_RS19520. MetaNetX MNXR2438.
- Dihydroxyacetone phosphate + H2O → glycerone + phosphate in the cytosol. Alkaline Phosphatase (EC 3.1.3.1), encoded by WP_000985539.1 or WP_000217908.1. MetaNetX MNXR662.
- Acyl coenzyme A + Dihydroxyacetone phosphate ⇌ 1-acylglycerone 3-phosphate(2-) + CoA + H+ in the cytosol. Acyl-CoA:glycerone-phosphate O-acyltransferase, encoded by SEHA_RS21840 or WP_001122767.1.
- Glycerol 3-phosphate + NADP+ → Dihydroxyacetone phosphate + H+ + NADPH in the cytosol. glycerol-3-phosphate dehydrogenase (NADP) (EC 1.1.1.94), encoded by SEHA_RS19520 or SEHA_RS19520. Rhea 11099; KEGG R00844; MetaNetX MNXR99877.
- Glycerol 3-phosphate + Ubiquinone-8 → Dihydroxyacetone phosphate + Ubiquinol-8 in the cytosol. glycerol-3-phosphate dehydrogenase (ubiquinone-8) (EC 1.1.99.5), encoded by WP_000448179.1. MetaNetX MNXR69074.
- Glycerol 3-phosphate + Menaquinone 8 → Dihydroxyacetone phosphate + Menaquinol 8 in the cytosol. glycerol-3-phosphate dehydrogenase (menaquinone-8) (EC 1.1.99.5), encoded by SEHA_RS18645 or ((WP_000667146.1 or SEHA_RS12580) and SEHA_RS12575). MetaNetX MNXR26706.
- 2-Demethylmenaquinone 8 + Glycerol 3-phosphate → 2-Demethylmenaquinol 8 + Dihydroxyacetone phosphate in the cytosol. glycerol-3-phosphate dehydrogenase (demethylmenaquinone-8) (EC 1.1.99.5), encoded by SEHA_RS18645 or ((SEHA_RS12580 or WP_000667146.1) and SEHA_RS12575). MetaNetX MNXR69075.
- FAD + Glycerol 3-phosphate → Dihydroxyacetone phosphate + FADH2 in the cytosol. glycerol 3 phosphate dehydrogenase FAD irreversible, encoded by (SEHA_RS12580 or WP_000667146.1) or SEHA_RS18645 or SEHA_RS12575 or WP_000448179.1.
- CDP-1,2-ditetradecanoylglycerol + L-serine → CMP + H+ + phosphatidylserine (ditetradecanoyl, n-C14:0) in the cytosol. Phosphatidylserine syntase (n-C14:0) (EC 2.7.8.8), encoded by SEHA_RS14210. MetaNetX MNXR69813.
- H+ + phosphatidylserine (ditetradecanoyl, n-C14:0) → CO2 + phosphatidylethanolamine (ditetradecanoyl, n-C14:0) in the cytosol. Phosphatidylserine decarboxylase (n-C14:0) (EC 4.1.1.65), encoded by SEHA_RS23020. MetaNetX MNXR69802.
- N-Acyl-L-amino acid + H2O ⇌ R total + H+ + L-2-Amino acid in the cytosol. N-Acyl-L-amino-acid amidohydrolase, encoded by WP_001277825.1.
- ATP + CoA + Pimelate → AMP + Pimeloyl-CoA + Diphosphate in the cytosol. 6-carboxyhexanoate-CoA ligase (EC 6.2.1.14), no gene assigned. MetaNetX MNXR1141.
- 1,2-Diacyl-sn-glycerol (didodecanoyl, n-C12:0) + ATP → ADP + H+ + 1,2-didodecanoyl-sn-glycerol 3-phosphate in the cytosol. diacylglycerol kinase (n-C12:0) (EC 2.7.1.107), encoded by WP_000002900.1 or SEHA_RS22120. MetaNetX MNXR94179.
- 1,2-Diacyl-sn-glycerol (ditetradecanoyl, n-C14:0) + ATP → ADP + H+ + 1,2-ditetradecanoyl-sn-glycerol 3-phosphate in the cytosol. diacylglycerol kinase (n-C14:0) (EC 2.7.1.107), encoded by WP_000002900.1 or SEHA_RS22120. MetaNetX MNXR94180.
- 1,2-Diacyl-sn-glycerol (ditetradec-7-enoyl, n-C14:1) + ATP → ADP + H+ + 1,2-ditetradec-7-enoyl-sn-glycerol 3-phosphate in the cytosol. diacylglycerol kinase (n-C14:1) (EC 2.7.1.107), encoded by SEHA_RS22120 or WP_000002900.1. MetaNetX MNXR94181.
- 1,2-Diacyl-sn-glycerol (dihexadecanoyl, n-C16:0) + ATP → ADP + H+ + 1,2-dihexadecanoyl-sn-glycerol 3-phosphate in the cytosol. diacylglycerol kinase (n-C16:0) (EC 2.7.1.107), encoded by SEHA_RS22120 or WP_000002900.1. MetaNetX MNXR82117.
- 1,2-Diacyl-sn-glycerol (dihexadec-9-enoyl, n-C16:1) + ATP → ADP + H+ + 1,2-dihexadec-9-enoyl-sn-glycerol 3-phosphate in the cytosol. diacylglycerol kinase (n-C16:1) (EC 2.7.1.107), encoded by WP_000002900.1 or SEHA_RS22120. MetaNetX MNXR94182.
- 1,2-Diacyl-sn-glycerol (dioctadecanoyl, n-C18:0) + ATP → ADP + H+ + 1,2-dioctadecanoyl-sn-glycerol 3-phosphate in the cytosol. diacylglycerol kinase (n-C18:0) (EC 2.7.1.107), encoded by SEHA_RS22120 or WP_000002900.1. MetaNetX MNXR94183.
- 1,2-Diacyl-sn-glycerol (dioctadec-11-enoyl, n-C18:1) + ATP → ADP + H+ + 1,2-dioctadec-11-enoyl-sn-glycerol 3-phosphate in the cytosol. diacylglycerol kinase (n-C18:1) (EC 2.7.1.107), encoded by WP_000002900.1 or SEHA_RS22120. MetaNetX MNXR94184.
- (2-Aminoethyl)phosphonate + CTP + H+ → CMP-2-aminoethylphosphonate + Diphosphate in the cytosol. Ethanolamine-Phosphate Cytidylyltransferase (EC 2.7.7.14), encoded by SEHA_RS04165.
- sn-Glycero-3-phosphocholine + H2O → Choline + Glycerol 3-phosphate + H+ in the cytosol. Glycerophosphodiester Phosphodiesterase (Glycerophosphocholine) (EC 3.1.4.2, 3.1.4.46), encoded by (WP_000858952.1 or WP_000073543.1 or SEHA_RS18775) or SEHA_RS12565. Rhea 16064; KEGG R01030; MetaNetX MNXR100410.
- Choline + NADP+ ⇌ betaine aldehyde + H+ + NADPH in the cytosol. Choline dehydrogenase (NADP), encoded by WP_000864920.1 or SEHA_RS23615 or SEHA_RS08950 or WP_000152574.1 or SEHA_RS09870.
- cholesterol + Phosphatidylcholine → lysophosphatidylcholine + cholesterol ester in the cytosol. Phosphatidylcholine:Sterol O-Acyltransferase (EC 2.3.1.43), encoded by WP_000118955.1 or SEHA_RS04925. Rhea 21207; KEGG R02114.
- 2-Acyl-Sn-Glycero-3-Phosphocholine ⇌ lysophosphatidylcholine in the cytosol. Lysolecithin 2,3-acylmutase, encoded by WP_000071169.1 or SEHA_RS17485.
- 1,2-Dianteisoheptadecanoyl-sn-glycerol + ATP → ADP + H+ + 1,2-dianteisoheptadecanoyl-sn-glycerol 3-phosphate (14-methyl-hexadecanoyl, anteiso-C17) in the cytosol. anteisoheptadecanoyl-Diacylglycerol kinase (EC 2.7.1.107), encoded by WP_000002900.1 or SEHA_RS22120. MetaNetX MNXR28711.
- 1,2-Dianteisopentadecanoyl-sn-glycerol + ATP → ADP + H+ + 1,2-dianteisopentadecanoyl-sn-glycerol 3-phosphate (12-methyl-tetradecanoyl, anteiso-C15) in the cytosol. anteisopentadecanoyl-Diacylglycerol kinase (EC 2.7.1.107), encoded by WP_000002900.1 or SEHA_RS22120. MetaNetX MNXR28714.
- 1,2-Diisoheptadecanoyl-sn-glycerol + ATP → ADP + H+ + 1,2-diisoheptadecanoyl-sn-glycerol 3-phosphate (15-methyl-hexadecanoyl, iso-C17) in the cytosol. isoheptadecanoyl-Diacylglycerol kinase (EC 2.7.1.107), encoded by SEHA_RS22120 or WP_000002900.1. MetaNetX MNXR28710.
- 1,2-Diisohexadecanoyl-sn-glycerol + ATP → ADP + H+ + 1,2-diisohexadecanoyl-sn-glycerol 3-phosphate (14-methyl-pentadecanoyl, iso-C16) in the cytosol. isohexadecanoyl-Diacylglycerol kinase (EC 2.7.1.107), encoded by SEHA_RS22120 or WP_000002900.1. MetaNetX MNXR28715.
- 1,2-Diisopentadecanoyl-sn-glycerol + ATP → ADP + H+ + 1,2-diisopentadecanoyl-sn-glycerol 3-phosphate (13-methyl-tetradecanoyl, iso-C15) in the cytosol. isopentadecanoyl-Diacylglycerol kinase (EC 2.7.1.107), encoded by SEHA_RS22120 or WP_000002900.1. MetaNetX MNXR28713.
- 1,2-Diisotetradecanoyl-sn-glycerol + ATP → ADP + H+ + 1,2-diisotetradecanoyl-sn-glycerol 3-phosphate (12-methyl-tridecanoyl, iso-C14) in the cytosol. isotetradecanoyl-Diacylglycerol kinase (EC 2.7.1.107), encoded by WP_000002900.1 or SEHA_RS22120. MetaNetX MNXR28712.
- 1-Acyl-sn-glycero-3-phosphoethanolamine (n-C12:0) + H2O → laurate + sn-Glycero-3-phosphoethanolamine + H+ in the cytosol. Lysophospholipase L1 (2-acylglycerophosphoethanolamine, n-C12:0) (EC 3.1.1.5), encoded by WP_000487686.1 or SEHA_RS20790. MetaNetX MNXR94194.
- sn-Glycero-3-phosphoethanolamine + H2O → Ethanolamine + Glycerol 3-phosphate + H+ in the cytosol. Glycerophosphodiester phosphodiesterase (Glycerophosphoethanolamine) (EC 3.1.4.46), encoded by (WP_000858952.1 or WP_000073543.1 or SEHA_RS18775) or SEHA_RS12565. MetaNetX MNXR2803.
- 1-Acyl-sn-glycero-3-phosphoethanolamine (n-C14:0) + H2O → sn-Glycero-3-phosphoethanolamine + H+ + tetradecanoate (n-C14:0) in the cytosol. Lysophospholipase L1 (2-acylglycerophosphoethanolamine, n-C14:0) (EC 3.1.1.5), encoded by WP_000487686.1 or SEHA_RS20790. MetaNetX MNXR3277.
- 1-Acyl-sn-glycero-3-phosphoethanolamine (n-C14:1) + H2O → sn-Glycero-3-phosphoethanolamine + H+ + tetradecenoate (n-C14:1) in the cytosol. Lysophospholipase L1 (2-acylglycerophosphoethanolamine, n-C14:1) (EC 3.1.1.5), encoded by WP_000487686.1 or SEHA_RS20790. MetaNetX MNXR94195.
- 1-Acyl-sn-glycero-3-phosphoethanolamine (n-C16:0) + H2O → sn-Glycero-3-phosphoethanolamine + H+ + Hexadecanoate (n-C16:0) in the cytosol. Lysophospholipase L1 (2-acylglycerophosphoethanolamine, n-C16:0) (EC 3.1.1.5), encoded by SEHA_RS20790 or WP_000487686.1. MetaNetX MNXR3279.
- 1-Acyl-sn-glycero-3-phosphoethanolamine (n-C16:1) + H2O → sn-Glycero-3-phosphoethanolamine + H+ + Hexadecenoate (n-C16:1) in the cytosol. Lysophospholipase L1 (2-acylglycerophosphoethanolamine, n-C16:1) (EC 3.1.1.5), encoded by SEHA_RS20790 or WP_000487686.1. MetaNetX MNXR94196.
- 1-Acyl-sn-glycero-3-phosphoethanolamine (n-C18:0) + H2O → sn-Glycero-3-phosphoethanolamine + H+ + octadecanoate (n-C18:0) in the cytosol. Lysophospholipase L1 (2-acylglycerophosphoethanolamine, n-C18:0) (EC 3.1.1.5), encoded by SEHA_RS20790 or WP_000487686.1. MetaNetX MNXR80382.
- 1-Acyl-sn-glycero-3-phosphoethanolamine (n-C18:1) + H2O → sn-Glycero-3-phosphoethanolamine + H+ + octadecenoate (n-C18:1) in the cytosol. Lysophospholipase L1 (2-acylglycerophosphoethanolamine, n-C18:1) (EC 3.1.1.5), encoded by SEHA_RS20790 or WP_000487686.1. MetaNetX MNXR80383.
- 1-Acyl-sn-glycero-3-phosphoglycerol (n-C12:0) + H2O → laurate + Glycerophosphoglycerol + H+ in the cytosol. Lysophospholipase L1 (2-acylglycerophosphoglycerol, n-C12:0) (EC 3.1.1.5), encoded by WP_000487686.1 or SEHA_RS20790. MetaNetX MNXR94197.
- Glycerophosphoglycerol + H2O → Glycerol 3-phosphate + Glycerol + H+ in the cytosol. Glycerophosphodiester phosphodiesterase (Glycerophosphoglycerol) (EC 3.1.4.46), encoded by (WP_000858952.1 or WP_000073543.1 or SEHA_RS18775) or SEHA_RS12565. MetaNetX MNXR69183.
- 1-Acyl-sn-glycero-3-phosphoglycerol (n-C14:0) + H2O → Glycerophosphoglycerol + H+ + tetradecanoate (n-C14:0) in the cytosol. Lysophospholipase L1 (2-acylglycerophosphoglycerol, n-C14:0) (EC 3.1.1.5), encoded by WP_000487686.1 or SEHA_RS20790. MetaNetX MNXR94198.
- 1-Acyl-sn-glycero-3-phosphoglycerol (n-C14:1) + H2O → Glycerophosphoglycerol + H+ + tetradecenoate (n-C14:1) in the cytosol. Lysophospholipase L1 (2-acylglycerophosphoglycerol, n-C14:1) (EC 3.1.1.5), encoded by WP_000487686.1 or SEHA_RS20790. MetaNetX MNXR94199.
- 1-Acyl-sn-glycero-3-phosphoglycerol (n-C16:0) + H2O → Glycerophosphoglycerol + H+ + Hexadecanoate (n-C16:0) in the cytosol. Lysophospholipase L1 (2-acylglycerophosphoglycerol, n-C16:0) (EC 3.1.1.5), encoded by WP_000487686.1 or SEHA_RS20790. MetaNetX MNXR94200.
- 1-Acyl-sn-glycero-3-phosphoglycerol (n-C16:1) + H2O → Glycerophosphoglycerol + H+ + Hexadecenoate (n-C16:1) in the cytosol. Lysophospholipase L1 (2-acylglycerophosphoglycerol, n-C16:1) (EC 3.1.1.5), encoded by SEHA_RS20790 or WP_000487686.1. MetaNetX MNXR94201.
- 1-Acyl-sn-glycero-3-phosphoglycerol (n-C18:0) + H2O → Glycerophosphoglycerol + H+ + octadecanoate (n-C18:0) in the cytosol. Lysophospholipase L1 (2-acylglycerophosphoglycerol, n-C18:0) (EC 3.1.1.5), encoded by SEHA_RS20790 or WP_000487686.1. MetaNetX MNXR94202.
- 1-Acyl-sn-glycero-3-phosphoglycerol (n-C18:1) + H2O → Glycerophosphoglycerol + H+ + octadecenoate (n-C18:1) in the cytosol. Lysophospholipase L1 (2-acylglycerophosphoglycerol, n-C18:1) (EC 3.1.1.5), encoded by SEHA_RS20790 or WP_000487686.1. MetaNetX MNXR69346.
- 2-dodecanoyl-sn-glycerol 3-phosphate + H2O → laurate + Glycerol 3-phosphate + 2 H+ in the cytosol. Lysophospholipase L2 (2-acylglycerophosphotidate, n-C12:0) (EC 3.1.1.5), encoded by SEHA_RS20790 or WP_000487686.1. MetaNetX MNXR69347.
- 2-tetradecanoyl-sn-glycerol 3-phosphate + H2O → Glycerol 3-phosphate + 2 H+ + tetradecanoate (n-C14:0) in the cytosol. Lysophospholipase L2 (2-acylglycerophosphotidate, n-C14:0) (EC 3.1.1.5), encoded by WP_000487686.1 or SEHA_RS20790. MetaNetX MNXR69348.
- 2-tetradec-7-enoyl-sn-glycerol 3-phosphate + H2O → Glycerol 3-phosphate + 2 H+ + tetradecenoate (n-C14:1) in the cytosol. Lysophospholipase L2 (2-acylglycerophosphotidate, n-C14:1) (EC 3.1.1.5), encoded by SEHA_RS20790 or WP_000487686.1. MetaNetX MNXR69349.
- 2-hexadecanoyl-sn-glycerol 3-phosphate + H2O → Glycerol 3-phosphate + 2 H+ + Hexadecanoate (n-C16:0) in the cytosol. Lysophospholipase L2 (2-acylglycerophosphotidate, n-C16:0) (EC 3.1.1.5), encoded by SEHA_RS20790 or WP_000487686.1. MetaNetX MNXR83224.
- 2-hexadec-9-enoyl-sn-glycerol 3-phosphate + H2O → Glycerol 3-phosphate + 2 H+ + Hexadecenoate (n-C16:1) in the cytosol. Lysophospholipase L2 (2-acylglycerophosphotidate, n-C16:1) (EC 3.1.1.5), encoded by SEHA_RS20790 or WP_000487686.1. MetaNetX MNXR80385.
- 2-octadecanoyl-sn-glycerol 3-phosphate + H2O → Glycerol 3-phosphate + 2 H+ + octadecanoate (n-C18:0) in the cytosol. Lysophospholipase L2 (2-acylglycerophosphotidate, n-C18:0) (EC 3.1.1.5), encoded by WP_000487686.1 or SEHA_RS20790. MetaNetX MNXR83225.
- 2-octadec-11-enoyl-sn-glycerol 3-phosphate + H2O → Glycerol 3-phosphate + 2 H+ + octadecenoate (n-C18:1) in the cytosol. Lysophospholipase L2 (2-acylglycerophosphotidate, n-C18:1) (EC 3.1.1.5), encoded by WP_000487686.1 or SEHA_RS20790. MetaNetX MNXR69352.
- 2-Acyl-sn-glycero-3-phosphoethanolamine (n-C12:0) + H2O → laurate + sn-Glycero-3-phosphoethanolamine + H+ in the cytosol. Lysophospholipase L2 (2-acylglycerophosphoethanolamine, n-C12:0) (EC 3.1.1.5), encoded by WP_000487686.1 or SEHA_RS20790. MetaNetX MNXR94217.
- 2-Acyl-sn-glycero-3-phosphoethanolamine (n-C14:0) + H2O → sn-Glycero-3-phosphoethanolamine + H+ + tetradecanoate (n-C14:0) in the cytosol. Lysophospholipase L2 (2-acylglycerophosphoethanolamine, n-C14:0) (EC 3.1.1.5), encoded by WP_000487686.1 or SEHA_RS20790. MetaNetX MNXR3312.
- 2-Acyl-sn-glycero-3-phosphoethanolamine (n-C14:1) + H2O → sn-Glycero-3-phosphoethanolamine + H+ + tetradecenoate (n-C14:1) in the cytosol. Lysophospholipase L2 (2-acylglycerophosphoethanolamine, n-C14:1) (EC 3.1.1.5), encoded by WP_000487686.1 or SEHA_RS20790. MetaNetX MNXR94218.
- 2-Acyl-sn-glycero-3-phosphoethanolamine (n-C16:0) + H2O → sn-Glycero-3-phosphoethanolamine + H+ + Hexadecanoate (n-C16:0) in the cytosol. Lysophospholipase L2 (2-acylglycerophosphoethanolamine, n-C16:0) (EC 3.1.1.5), encoded by SEHA_RS20790 or WP_000487686.1. MetaNetX MNXR69370.
- 2-Acyl-sn-glycero-3-phosphoethanolamine (n-C16:1) + H2O → sn-Glycero-3-phosphoethanolamine + H+ + Hexadecenoate (n-C16:1) in the cytosol. Lysophospholipase L2 (2-acylglycerophosphoethanolamine, n-C16:1) (EC 3.1.1.5), encoded by WP_000487686.1 or SEHA_RS20790. MetaNetX MNXR94219.
- 2-Acyl-sn-glycero-3-phosphoethanolamine (n-C18:0) + H2O → sn-Glycero-3-phosphoethanolamine + H+ + octadecanoate (n-C18:0) in the cytosol. Lysophospholipase L2 (2-acylglycerophosphoethanolamine, n-C18:0) (EC 3.1.1.5), encoded by WP_000487686.1 or SEHA_RS20790. MetaNetX MNXR69371.
- 2-Acyl-sn-glycero-3-phosphoethanolamine (n-C18:1) + H2O → sn-Glycero-3-phosphoethanolamine + H+ + octadecenoate (n-C18:1) in the cytosol. Lysophospholipase L2 (2-acylglycerophosphoethanolamine, n-C18:1) (EC 3.1.1.5), encoded by WP_000487686.1 or SEHA_RS20790. MetaNetX MNXR94220.
- 2-Acyl-sn-glycero-3-phosphoglycerol (n-C12:0) + H2O → laurate + Glycerophosphoglycerol + H+ in the cytosol. Lysophospholipase L2 (2-acylglycerophosphoglycerol, n-C12:0) (EC 3.1.1.5), encoded by SEHA_RS20790 or WP_000487686.1. MetaNetX MNXR94221.
- 2-Acyl-sn-glycero-3-phosphoglycerol (n-C14:0) + H2O → Glycerophosphoglycerol + H+ + tetradecanoate (n-C14:0) in the cytosol. Lysophospholipase L2 (2-acylglycerophosphoglycerol, n-C14:0) (EC 3.1.1.5), encoded by WP_000487686.1 or SEHA_RS20790. MetaNetX MNXR94222.
- 2-Acyl-sn-glycero-3-phosphoglycerol (n-C14:1) + H2O → Glycerophosphoglycerol + H+ + tetradecenoate (n-C14:1) in the cytosol. Lysophospholipase L2 (2-acylglycerophosphoglycerol, n-C14:1) (EC 3.1.1.5), encoded by SEHA_RS20790 or WP_000487686.1. MetaNetX MNXR94223.
- 2-Acyl-sn-glycero-3-phosphoglycerol (n-C16:0) + H2O → Glycerophosphoglycerol + H+ + Hexadecanoate (n-C16:0) in the cytosol. Lysophospholipase L2 (2-acylglycerophosphoglycerol, n-C16:0) (EC 3.1.1.5), encoded by SEHA_RS20790 or WP_000487686.1. MetaNetX MNXR94224.
- 2-Acyl-sn-glycero-3-phosphoglycerol (n-C16:1) + H2O → Glycerophosphoglycerol + H+ + Hexadecenoate (n-C16:1) in the cytosol. Lysophospholipase L2 (2-acylglycerophosphoglycerol, n-C16:1) (EC 3.1.1.5), encoded by SEHA_RS20790 or WP_000487686.1. MetaNetX MNXR94225.
- 2-Acyl-sn-glycero-3-phosphoglycerol (n-C18:0) + H2O → Glycerophosphoglycerol + H+ + octadecanoate (n-C18:0) in the cytosol. Lysophospholipase L2 (2-acylglycerophosphoglycerol, n-C18:0) (EC 3.1.1.5), encoded by WP_000487686.1 or SEHA_RS20790. MetaNetX MNXR94226.
- 2-Acyl-sn-glycero-3-phosphoglycerol (n-C18:1) + H2O → Glycerophosphoglycerol + H+ + octadecenoate (n-C18:1) in the cytosol. Lysophospholipase L2 (2-acylglycerophosphoglycerol, n-C18:1) (EC 3.1.1.5), encoded by SEHA_RS20790 or WP_000487686.1. MetaNetX MNXR94227.
- H2O + Serine phosphoethanolamine ⇌ O-phosphonatoethanaminium(1-) + H+ + L-serine in the cytosol. Serine-phosphoethanolamine ethanolaminephosphohydrolase, encoded by SEHA_RS16775 or SEHA_RS00055.
- CTP + O-phosphonatoethanaminium(1-) + H+ → CDP-ethanolamine(1-) + Diphosphate in the cytosol. Phosphoethanolamine Cytidyltransferase (EC 2.7.7.14), encoded by SEHA_RS04165. Rhea 24595; KEGG R02038; MetaNetX MNXR102498.
- 1-alkyl 2-acylglycerol + CDP-ethanolamine(1-) + H+ → 1-alkyl 2-acylglycerol 3-phosphoethanolamine + CMP + H2O in the cytosol. Alkyl Acylglycerol Phosphoethanolamine Transferase, encoded by WP_000964138.1 or SEHA_RS01185.
- S-Adenosyl-L-methionine + O-phosphonatoethanaminium(1-) ⇌ N-methylethanolaminium phosphate(1-) + S-Adenosyl-L-homocysteine + H+ in the cytosol. S-Adenosyl-L-Methionine:Ethanolamine-Phosphate N-Methyltransferase (EC 2.1.1.103), encoded by WP_000138954.1. KEGG R02037; MetaNetX MNXR105345.
- N-methylethanolaminium phosphate(1-) + CTP + H+ ⇌ CDP-N-methylethanolamine + Diphosphate in the cytosol. CTP:N-methylethanolamine-phosphate cytidylyltransferase, encoded by SEHA_RS15380 or WP_000741653.1.

Subsystem: Glycerophospholipid metabolism